Oxidative phosphorylation - Streptococcus pneumoniae R6 (avirulent serotype 2)
KEGG pathway spr00190
Organism: Streptococcus pneumoniae R6 (avirulent serotype 2) (Prokaryotes > Bacteria > Bacilli > Streptococcus)
Derived from the reference map by orthology, which does not show that the pathway is active here.
Class: Metabolism > Energy metabolism

## Genes
  atpA (spr1362): Proton-translocating ATPase, F1 sector, alpha-subunit [K02111; EC 7.1.2.2, 7.2.2.1]
  atpD (spr1360): Proton-translocating ATPase, F1 sector, beta-subunit [K02112; EC 7.1.2.2, 7.2.2.1]
  atpG (spr1361): Proton-translocating ATPase, F1 sector, gamma-subunit [K02115]
  atpH (spr1363): Proton-translocating ATPase, F1 sector, delta-subunit [K02113]
  atpC (spr1359): Proton-translocating ATPase, F1 sector, epsilon-subunit [K02114]
  atpB (spr1365): Proton-translocating ATPase, F0 sector, subunit a [K02108]
  atpF (spr1364): Proton-translocating ATPase, F0 sector, subunit b [K02109]
  atpE (spr1366): Proton-translocating ATPase, F0 sector, subunit c [K02110]
  ppaC (spr1389): Manganese-dependent inorganic pyrophosphatase [K15986; EC 3.6.1.1]

## Compounds on the reference map, across all species
H2O; ATP; NAD+; NADH; Oxygen; ADP; Orthophosphate; Diphosphate; Succinate; H+; Fumarate; Triphosphate

## Modules complete in this genome
  F-type ATPase, prokaryotes and chloroplasts (M00157)
